cdm-no_metals_controlContext_Model (extrevaro/e-merlin): Porphyrin and chlorophyll metabolism
Organism: Pseudomonas putida KT2440
6 reactions and 6 genes.
The model file names no subsystems; reactions are grouped by the subsystem or pathway that their identifiers have in BiGG, VMH, KEGG or MetaCyc, so a group may be only a fragment of its pathway.

- ATP C10H12N5O13P3 + Cob(I)yrinate a,c diamide + H+ => Adenosyl cobyrinate diamide + Inorganic triphosphate in the cytosol. Cob(I)yrinic acid a,c-diamide adenosyltransferase (EC 2.5.1.17), encoded by PP_1672.
- S-Adenosyl-L-methionine + Precorrin 3B => S-Adenosyl-L-homocysteine + 3 H+ + Precorrin 4 in the cytosol. Precorrin-3B C17-methyltransferase (EC 2.1.1.131), encoded by PP_4826.
- S-Adenosyl-L-methionine + Precorrin 4 => S-Adenosyl-L-homocysteine + H+ + Precorrin 5 in the cytosol. Precorrin-4 C11-methyltransferase (EC 2.1.1.133), encoded by PP_3410.
- S-Adenosyl-L-methionine + Dihydrosirohydrochlorin => S-Adenosyl-L-homocysteine + H+ + Precorrin 3 A in the cytosol. Precorrin-2 C20-methyltransferase (EC 2.1.1.130), encoded by PP_4827.
- H+ + NADPH + Precorrin 6A => NADP+ + Precorrin 6B in the cytosol. Precorrin-6A reductase (EC 1.3.1.54), encoded by PP_4832.
- 2 S-Adenosyl-L-methionine + Precorrin 6B => 2 S-Adenosyl-L-homocysteine + CO2 + 2 H+ + Precorrin 8 in the cytosol. Precorrin-6Y C5,15-methyltransferase (decarboxylating) (EC 2.1.1.132), encoded by PP_4830.

Genes: PP_1672, PP_3410, PP_4826, PP_4827, PP_4832, PP_4830